Microbial metabolism in diverse environments - Mangrovibacter phragmitis (part 2 of 2)
KEGG pathway mphg01120
Organism: Mangrovibacter phragmitis (Prokaryotes > Bacteria > Enterobacteria > Mangrovibacter)
The steps and any description are KEGG's general ones. This genome's genes are matched to them by orthology.

Further reactions
* 4-Aminobutanoate <=> Succinate semialdehyde. 4-Aminobutanoate + 2-Oxoglutarate <=> Succinate semialdehyde + L-Glutamate (R01648, EC 2.6.1.19). Catalysed by 4-aminobutyrate aminotransferase: MPHASIOC01_000363.
* L-Glutamate <=> L-Glutamyl-tRNA(Glu). tRNA(Glu) + L-Glutamate + ATP <=> L-Glutamyl-tRNA(Glu) + Diphosphate + AMP (R05578, EC 6.1.1.17). Catalysed by glutamyl-tRNA synthetase: gltX (MPHASIOC01_002693).
* L-Glutamyl-tRNA(Glu) <=> (S)-4-Amino-5-oxopentanoate. L-Glutamyl-tRNA(Glu) + NADPH + H+ <=> (S)-4-Amino-5-oxopentanoate + tRNA(Glu) + NADP+ (R04109, EC 1.2.1.70). Catalysed by glutamyl-tRNA reductase: hemA (MPHASIOC01_001444).
* (S)-4-Amino-5-oxopentanoate <=> 5-Aminolevulinate. 5-Aminolevulinate <=> (S)-4-Amino-5-oxopentanoate (R02272, EC 5.4.3.8). Catalysed by glutamate-1-semialdehyde 2,1-aminomutase: hemL (MPHASIOC01_004462).
* 5-Aminolevulinate <=> Porphobilinogen. 2 5-Aminolevulinate <=> Porphobilinogen + 2 H2O (R00036, EC 4.2.1.24). Catalysed by porphobilinogen synthase: hemB (MPHASIOC01_004216).
* Porphobilinogen <=> Hydroxymethylbilane. 4 Porphobilinogen + H2O <=> Hydroxymethylbilane + 4 Ammonia (R00084, EC 2.5.1.61). Catalysed by hydroxymethylbilane synthase: hemC (MPHASIOC01_005240).
* Hydroxymethylbilane <=> Uroporphyrinogen III. Hydroxymethylbilane <=> Uroporphyrinogen III + H2O (R03165, EC 4.2.1.75). Catalysed by uroporphyrinogen-III synthase: hemD (MPHASIOC01_005241).
* Uroporphyrinogen III <=> Precorrin 2. 2 S-Adenosyl-L-methionine + Uroporphyrinogen III <=> 2 S-Adenosyl-L-homocysteine + Precorrin 2 (R03194, EC 2.1.1.107). Catalysed by uroporphyrin-III C-methyltransferase / precorrin-2 dehydrogenase / sirohydrochlorin ferrochelatase: cysG (MPHASIOC01_003829); uroporphyrin-III C-methyltransferase: hemX (MPHASIOC01_005242).
* Precorrin 2 <=> Sirohydrochlorin. Precorrin 2 + NAD+ <=> Sirohydrochlorin + NADH + H+ (R03947, EC 1.3.1.76). Catalysed by uroporphyrin-III C-methyltransferase / precorrin-2 dehydrogenase / sirohydrochlorin ferrochelatase: cysG.
* Isocitrate <=> Glyoxylate. Isocitrate <=> Succinate + Glyoxylate (R00479, EC 4.1.3.1). Catalysed by isocitrate/methylisocitrate lyase: aceA.
* 3-Phospho-D-glycerate <=> 3-Phosphonooxypyruvate. 3-Phospho-D-glycerate + NAD+ <=> 3-Phosphonooxypyruvate + NADH + H+ (R01513, EC 1.1.1.95). Catalysed by D-3-phosphoglycerate dehydrogenase / 2-oxoglutarate reductase: serA (MPHASIOC01_003321).
* Glycerone phosphate <=> Methylglyoxal. Glycerone phosphate <=> Methylglyoxal + Orthophosphate (R01016, EC 4.2.3.3). Catalysed by methylglyoxal synthase: mgsA (MPHASIOC01_000634).
* D-Ribose 5-phosphate <=> 5-Phospho-alpha-D-ribose 1-diphosphate. ATP + D-Ribose 5-phosphate <=> AMP + 5-Phospho-alpha-D-ribose 1-diphosphate (R01049, EC 2.7.6.1). Catalysed by ribose-phosphate pyrophosphokinase: prs (MPHASIOC01_001447), prs (MPHASIOC01_003817).
* D-Lysine <=> 6-Amino-2-oxohexanoate. D-Lysine + 2-Oxo acid <=> 6-Amino-2-oxohexanoate + D-Amino acid (R02851, EC 2.6.1.21). Catalysed by D-alanine transaminase: MPHASIOC01_002084.
* L-Serine <=> O-Acetyl-L-serine. L-Serine + Acetyl-CoA <=> O-Acetyl-L-serine + CoA (R00586, EC 2.3.1.30). Catalysed by serine O-acetyltransferase: cysE (MPHASIOC01_005369).
* Hydrogen sulfide + O-Acetyl-L-serine <=> Acetate + L-Cysteine. O-Acetyl-L-serine + Hydrogen sulfide <=> L-Cysteine + Acetate (R00897, EC 2.5.1.47). Catalysed by cysteine synthase: MPHASIOC01_004165.
* L-Serine <=> 5,10-Methylenetetrahydromethanopterin. L-Serine + 5,6,7,8-Tetrahydromethanopterin <=> 5,10-Methylenetetrahydromethanopterin + Glycine + H2O (R09099, EC 2.1.2.1). Catalysed by glycine hydroxymethyltransferase: glyA.
* 2-Phospho-D-glycerate <=> 3-Phospho-D-glycerate (R01518, EC 5.4.2.11, 5.4.2.12). Catalysed by 2,3-bisphosphoglycerate-dependent phosphoglycerate mutase: gpmA (MPHASIOC01_000425); 2,3-bisphosphoglycerate-independent phosphoglycerate mutase: gpmM (MPHASIOC01_005374); 2,3-bisphosphoglycerate-dependent phosphoglycerate mutase: gpmB (MPHASIOC01_004588).
* alpha-D-Glucose 6-phosphate <=> beta-D-Fructose 6-phosphate (R02740, EC 5.3.1.9). Catalysed by glucose-6-phosphate isomerase: pgi.
* 4-Hydroxybenzoate <=> Phenol. 4-Hydroxybenzoate <=> Phenol + CO2 (R01238, EC 4.1.1.61). Catalysed by flavin prenyltransferase: MPHASIOC01_005425.
* Formate <=> CO2. Formate + NAD+ <=> H+ + CO2 + NADH (R00519, EC 1.17.1.9). Catalysed by formate dehydrogenase major subunit: fdnG (MPHASIOC01_000201); formate dehydrogenase iron-sulfur subunit: fdxH (MPHASIOC01_000200), fdxH (MPHASIOC01_001659); formate dehydrogenase subunit gamma: fdoI (MPHASIOC01_000199), fdoI (MPHASIOC01_001658).
* S-(Hydroxymethyl)glutathione <=> S-Formylglutathione. S-(Hydroxymethyl)glutathione + NAD+ <=> S-Formylglutathione + NADH + H+ (R06983, EC 1.1.1.284). Catalysed by S-(hydroxymethyl)glutathione dehydrogenase / alcohol dehydrogenase: MPHASIOC01_000309.
* S-Formylglutathione <=> Formate. S-Formylglutathione + H2O <=> Formate + Glutathione (R00527, EC 3.1.2.12). Catalysed by S-formylglutathione hydrolase: fghA (MPHASIOC01_000310).
* D-Gluconic acid <=> 6-Phospho-D-gluconate. ATP + D-Gluconic acid <=> ADP + 6-Phospho-D-gluconate (R01737, EC 2.7.1.12). Catalysed by gluconokinase: gntK (MPHASIOC01_000382), MPHASIOC01_004713.
* D-Gluconic acid <=> 2-Keto-D-gluconic acid. D-Gluconic acid + NADP+ <=> 2-Keto-D-gluconic acid + NADPH + H+ (R01739, EC 1.1.1.215). Catalysed by glyoxylate/hydroxypyruvate/2-ketogluconate reductase: ghrB.
* 2-Dehydro-3-deoxy-D-gluconate <=> (4S)-4,6-Dihydroxy-2,5-dioxohexanoate. 2-Dehydro-3-deoxy-D-gluconate + NAD+ <=> (4S)-4,6-Dihydroxy-2,5-dioxohexanoate + NADH + H+ (R01542, EC 1.1.1.127). Catalysed by 2-dehydro-3-deoxy-D-gluconate 5-dehydrogenase: kduD (MPHASIOC01_001021), kduD (MPHASIOC01_003260).
* L-Aspartate 4-semialdehyde <=> (2S,4S)-4-Hydroxy-2,3,4,5-tetrahydrodipicolinate. L-Aspartate 4-semialdehyde + Pyruvate <=> (2S,4S)-4-Hydroxy-2,3,4,5-tetrahydrodipicolinate + H2O (R10147, EC 4.3.3.7). Catalysed by 4-hydroxy-tetrahydrodipicolinate synthase: MPHASIOC01_001594, MPHASIOC01_002394, dapA (MPHASIOC01_002774).
* 3-Hydroxypimeloyl-CoA <=> 3-Oxopimeloyl-CoA. 3-Hydroxypimeloyl-CoA + NAD+ <=> 3-Oxopimeloyl-CoA + NADH + H+ (R05305, EC 1.1.1.35). Catalysed by 3-hydroxyacyl-CoA dehydrogenase / enoyl-CoA hydratase / 3-hydroxybutyryl-CoA epimerase: fadJ; 3-hydroxyacyl-CoA dehydrogenase / enoyl-CoA hydratase / 3-hydroxybutyryl-CoA epimerase / enoyl-CoA isomerase: fadB.
* 3-Oxopimeloyl-CoA <=> Glutaryl-CoA. 3-Oxopimeloyl-CoA + CoA <=> Glutaryl-CoA + Acetyl-CoA (R05586, EC 2.3.1.16). Catalysed by acetyl-CoA acyltransferase: fadI, fadA.
* Xanthine <=> Urate. Xanthine + NAD+ + H2O <=> Urate + NADH + H+ (R02103, EC 1.17.1.4). Catalysed by xanthine dehydrogenase small subunit: xdhA (MPHASIOC01_001157); xanthine dehydrogenase large subunit: xdhB (MPHASIOC01_001158).
* 5-Hydroxyisourate <=> 5-Hydroxy-2-oxo-4-ureido-2,5-dihydro-1H-imidazole-5-carboxylate. 5-Hydroxyisourate + H2O <=> 5-Hydroxy-2-oxo-4-ureido-2,5-dihydro-1H-imidazole-5-carboxylate (R06601, EC 3.5.2.17). Catalysed by 5-hydroxyisourate hydrolase: uraH (MPHASIOC01_004391).
* 5-Hydroxy-2-oxo-4-ureido-2,5-dihydro-1H-imidazole-5-carboxylate <=> (S)-Allantoin. 5-Hydroxy-2-oxo-4-ureido-2,5-dihydro-1H-imidazole-5-carboxylate <=> (S)-Allantoin + CO2 (R06604, EC 4.1.1.97). Catalysed by 2-oxo-4-hydroxy-4-carboxy-5-ureidoimidazoline decarboxylase: uraD (MPHASIOC01_004392).
* (S)-Allantoin <=> Allantoate. (S)-Allantoin + H2O <=> Allantoate (R02425, EC 3.5.2.5). Catalysed by allantoinase: puuE (MPHASIOC01_004400).
* Ammonia <=> L-Glutamine. ATP + L-Glutamate + Ammonia <=> ADP + Orthophosphate + L-Glutamine (R00253, EC 6.3.1.2). Catalysed by glutamine synthetase: glnA (MPHASIOC01_005441).
* (S)-Allantoin <=> (R)(-)-Allantoin (R03925, EC 5.1.99.3). Catalysed by allantoin racemase: MPHASIOC01_004401.
* Urate <=> 5-Hydroxyisourate. Urate + NADH + H+ + Oxygen <=> 5-Hydroxyisourate + NAD+ + H2O (R09514, EC 1.14.13.113). Catalysed by FAD-dependent urate hydroxylase: hpxO (MPHASIOC01_001306).
* Dimethyl sulfide <=> Dimethyl sulfoxide. Dimethyl sulfide + Menaquinone + H2O <=> Dimethyl sulfoxide + Menaquinol (R09501, EC 1.8.5.3). Catalysed by anaerobic dimethyl sulfoxide reductase subunit A: dmsA (MPHASIOC01_005421); anaerobic dimethyl sulfoxide reductase subunit C: MPHASIOC01_005419.
* Acrylic acid <=> Acrylamide. Acrylic acid + Ammonia <=> Acrylamide + H2O (R05551, EC 3.5.1.4). Catalysed by amidase: MPHASIOC01_005148.
* 3'-Phosphoadenylyl sulfate <=> Adenylyl sulfate. 3'-Phosphoadenylyl sulfate + H2O <=> Adenylyl sulfate + Orthophosphate (R00508, EC 3.1.3.7). Catalysed by 3'(2'), 5'-bisphosphate nucleotidase: cysQ (MPHASIOC01_004909).
* O-Succinyl-L-homoserine + Hydrogen sulfide <=> L-Homocysteine + Succinate (R01288, EC 2.5.1.48). Catalysed by cystathionine gamma-synthase: metB (MPHASIOC01_005301).
* Nitrogen <=> Ammonia. 16 ATP + Nitrogen + 8 Reduced ferredoxin + 8 H+ + 16 H2O <=> 16 Orthophosphate + 16 ADP + 8 Oxidized ferredoxin + 2 Ammonia + Hydrogen (R05185, EC 1.18.6.1). Catalysed by nitrogenase molybdenum-iron protein alpha chain: nifD; nitrogenase iron protein NifH: nifH; nitrogenase molybdenum-iron protein beta chain: nifK.
* Thiosulfate <=> Sulfite. Thiosulfate + Cyanide ion <=> Sulfite + Thiocyanate (R01931, EC 2.8.1.1). Catalysed by thiosulfate/3-mercaptopyruvate sulfurtransferase: sseA (MPHASIOC01_002818); thiosulfate sulfurtransferase: glpE (MPHASIOC01_003865).
* Thiosulfate <=> Tetrathionate. Tetrathionate + 2 e- <=> 2 Thiosulfate (R10150). Catalysed by tetrathionate reductase subunit A: ttrA (MPHASIOC01_003368); tetrathionate reductase subunit B: ttrB (MPHASIOC01_003366); tetrathionate reductase subunit C: ttrC (MPHASIOC01_003367).
* Carbamoyl phosphate <=> Ammonia + CO2. ATP + Ammonia + HCO3- <=> ADP + Carbamoyl phosphate + H2O (R00150, EC 2.7.2.2). Catalysed by carbamate kinase: arcC (MPHASIOC01_004862).
* D-Glucose 1-phosphate <=> UDP-glucose. UTP + D-Glucose 1-phosphate <=> Diphosphate + UDP-glucose (R00289, EC 2.7.7.9). Catalysed by UTP--glucose-1-phosphate uridylyltransferase: galU (MPHASIOC01_000136), galU (MPHASIOC01_001421), galF (MPHASIOC01_002291).
* UDP-glucose <=> UDP-glucuronate. UDP-glucose + H2O + 2 NAD+ <=> UDP-glucuronate + 2 NADH + 2 H+ (R00286, EC 1.1.1.22). Catalysed by UDPglucose 6-dehydrogenase: MPHASIOC01_001420.
* O-Phospho-L-serine <=> L-Serine. O-Phospho-L-serine + H2O <=> L-Serine + Orthophosphate (R00582, EC 3.1.3.3). Catalysed by phosphoserine phosphatase: serB (MPHASIOC01_004595).
* (R)-Lactate <=> Pyruvate. (R)-Lactate + NAD+ <=> Pyruvate + NADH + H+ (R00704, EC 1.1.1.28). Catalysed by D-lactate dehydrogenase (quinone): dld (MPHASIOC01_002427), dld (MPHASIOC01_003284); D-lactate dehydrogenase: MPHASIOC01_001332.
* Ethanol <=> Acetaldehyde. Ethanol + NADP+ <=> Acetaldehyde + NADPH + H+ (R00746, EC 1.1.1.2). Catalysed by alcohol/geraniol dehydrogenase (NADP+): MPHASIOC01_004844; alcohol dehydrogenase (NADP+): MPHASIOC01_002096.
* Ethanol <=> Acetaldehyde. Ethanol + NAD+ <=> Acetaldehyde + NADH + H+ (R00754, EC 1.1.1.1). Catalysed by S-(hydroxymethyl)glutathione dehydrogenase / alcohol dehydrogenase: MPHASIOC01_000309; acetaldehyde dehydrogenase / alcohol dehydrogenase: adhE; alcohol dehydrogenase, propanol-preferring: adhP (MPHASIOC01_002571); alcohol dehydrogenase: fucO (MPHASIOC01_000205), MPHASIOC01_001596.
* D-Fructose 1-phosphate <=> Glycerone phosphate. D-Fructose 1-phosphate <=> Glycerone phosphate + D-Glyceraldehyde (R02568, EC 4.1.2.13). Catalysed by fructose-bisphosphate aldolase, class II: MPHASIOC01_000187, MPHASIOC01_000188, fbaA, MPHASIOC01_004786; fructose-bisphosphate aldolase, class I: fbaB.
* D-Glucose 1-phosphate <=> alpha-D-Glucose. D-Glucose 1-phosphate + H2O <=> alpha-D-Glucose + Orthophosphate (R00947, EC 3.1.3.10). Catalysed by glucose-1-phosphatase: yihX (MPHASIOC01_005439).
* alpha-D-Glucose <=> beta-D-Glucose (R01602, EC 5.1.3.3). Catalysed by aldose 1-epimerase: galM (MPHASIOC01_000426), MPHASIOC01_002163.
* D-Glucono-1,5-lactone <=> D-Gluconic acid. D-Glucono-1,5-lactone + H2O <=> D-Gluconic acid (R01519, EC 3.1.1.17). Catalysed by gluconolactonase: MPHASIOC01_000132.
* beta-D-Glucose <=> beta-D-Glucose 6-phosphate. ATP + beta-D-Glucose <=> ADP + beta-D-Glucose 6-phosphate (R01600, EC 2.7.1.2). Catalysed by glucokinase: glk (MPHASIOC01_002681).
* alpha-D-Glucose <=> alpha-D-Glucose 6-phosphate. ATP + alpha-D-Glucose <=> ADP + alpha-D-Glucose 6-phosphate (R01786, EC 2.7.1.2). Catalysed by glucokinase: glk.
* D-Glucose 1-phosphate <=> alpha-D-Glucose 6-phosphate (R00959, EC 5.4.2.2). Catalysed by phosphoglucomutase: pgm (MPHASIOC01_003900).
* Butanal <=> Butanoyl-CoA. Butanal + CoA + NAD+ <=> Butanoyl-CoA + NADH + H+ (R01172, EC 1.2.1.10). Catalysed by acetaldehyde dehydrogenase / alcohol dehydrogenase: adhE; acetaldehyde dehydrogenase: MPHASIOC01_003442.
* Butanoyl-CoA <=> Crotonoyl-CoA. Butanoyl-CoA + NAD+ <=> Crotonoyl-CoA + NADH + H+ (R01171, EC 1.3.1.44). Catalysed by enoyl-[acyl-carrier protein] reductase / trans-2-enoyl-CoA reductase (NAD+): MPHASIOC01_002094.
* Benzoyl phosphate <=> Benzoate. Benzoyl phosphate + H2O <=> Benzoate + Orthophosphate (R01421, EC 3.6.1.7). Catalysed by acylphosphatase: yccX (MPHASIOC01_000638).
* D-Glucuronate <=> D-Fructuronate (R01482, EC 5.3.1.12). Catalysed by glucuronate isomerase: uxaC.
* Pyridoxine <=> Pyridoxal. Pyridoxine + NADP+ <=> Pyridoxal + NADPH + H+ (R01708, EC 1.1.1.65). Catalysed by pyridoxine 4-dehydrogenase: MPHASIOC01_001313.
* Pyridoxamine <=> Pyridoxal. Pyridoxamine + H2O + Oxygen <=> Pyridoxal + Ammonia + Hydrogen peroxide (R01710, EC 1.4.3.5). Catalysed by pyridoxamine 5'-phosphate oxidase: pdxH (MPHASIOC01_001102).
* Pyridoxine <=> Pyridoxal. Pyridoxine + Oxygen <=> Pyridoxal + Hydrogen peroxide (R01711, EC 1.4.3.5). Catalysed by pyridoxamine 5'-phosphate oxidase: pdxH.
* L-Homoserine <=> O-Phospho-L-homoserine. ATP + L-Homoserine <=> ADP + O-Phospho-L-homoserine (R01771, EC 2.7.1.39). Catalysed by homoserine kinase: thrB (MPHASIOC01_004581).
* O-Phospho-L-homoserine <=> L-Threonine. O-Phospho-L-homoserine + H2O <=> L-Threonine + Orthophosphate (R01466, EC 4.2.3.1). Catalysed by threonine synthase: thrC (MPHASIOC01_004580).
* L-Threonine <=> Glycine. L-Threonine <=> Glycine + Acetaldehyde (R00751, EC 4.1.2.48). Catalysed by threonine aldolase: ltaE (MPHASIOC01_000565).
* L-Homoserine <=> L-Aspartate 4-semialdehyde. L-Homoserine + NAD+ <=> L-Aspartate 4-semialdehyde + NADH + H+ (R01773, EC 1.1.1.3). Catalysed by bifunctional aspartokinase / homoserine dehydrogenase 1: thrA; bifunctional aspartokinase / homoserine dehydrogenase 2: MPHASIOC01_005300.
* L-Homoserine <=> L-Aspartate 4-semialdehyde. L-Homoserine + NADP+ <=> L-Aspartate 4-semialdehyde + NADPH + H+ (R01775, EC 1.1.1.3). Catalysed by bifunctional aspartokinase / homoserine dehydrogenase 1: thrA; bifunctional aspartokinase / homoserine dehydrogenase 2: MPHASIOC01_005300.
* L-Homoserine <=> O-Succinyl-L-homoserine. Succinyl-CoA + L-Homoserine <=> CoA + O-Succinyl-L-homoserine (R01777, EC 2.3.1.46). Catalysed by homoserine O-succinyltransferase/O-acetyltransferase: metA (MPHASIOC01_005155).
* Pectin <=> Pectate. Pectin + n H2O <=> n Methanol + Pectate (R02362, EC 3.1.1.11). Catalysed by pectinesterase: MPHASIOC01_000108, MPHASIOC01_000480.
* Pectate <=> Digalacturonate. Pectate + H2O <=> Digalacturonate + Pectate (R02360, EC 3.2.1.15). Catalysed by polygalacturonase: MPHASIOC01_003448.
* Pectate <=> 4-(4-Deoxy-alpha-D-gluc-4-enuronosyl)-D-galacturonate. Pectate <=> 4-(4-Deoxy-alpha-D-gluc-4-enuronosyl)-D-galacturonate + Pectate (R02361, EC 4.2.2.2, 4.2.2.9). Catalysed by pectate lyase: MPHASIOC01_000107; pectate disaccharide-lyase: MPHASIOC01_005483.
* 4-(4-Deoxy-alpha-D-gluc-4-enuronosyl)-D-galacturonate <=> 5-Dehydro-4-deoxy-D-glucuronate. 4-(4-Deoxy-alpha-D-gluc-4-enuronosyl)-D-galacturonate <=> 2 5-Dehydro-4-deoxy-D-glucuronate (R04382, EC 4.2.2.6). Catalysed by oligogalacturonide lyase: MPHASIOC01_003259, MPHASIOC01_003261.
* L-Rhamnose <=> L-Rhamnulose (R02437, EC 5.3.1.14). Catalysed by L-rhamnose isomerase: rhaA (MPHASIOC01_000207).
* L-Rhamnulose <=> L-Rhamnulose 1-phosphate. ATP + L-Rhamnulose <=> ADP + L-Rhamnulose 1-phosphate (R03014, EC 2.7.1.5). Catalysed by rhamnulokinase: rhaB (MPHASIOC01_000208).
* L-Rhamnulose 1-phosphate <=> (S)-Lactaldehyde + Glycerone phosphate. L-Rhamnulose 1-phosphate <=> Glycerone phosphate + (S)-Lactaldehyde (R02263, EC 4.1.2.19). Catalysed by rhamnulose-1-phosphate aldolase: rhaD (MPHASIOC01_000206).
* (S)-Lactate <=> Pyruvate. (S)-Lactate + NAD+ <=> Pyruvate + NADH + H+ (R00703, EC 1.1.1.27). Catalysed by L-lactate dehydrogenase: MPHASIOC01_001196.
* D-Mannonate <=> D-Fructuronate. D-Mannonate + NAD+ <=> D-Fructuronate + NADH + H+ (R02454, EC 1.1.1.57). Catalysed by fructuronate reductase: MPHASIOC01_001153.
* epsilon-Caprolactone <=> 6-Hydroxyhexanoic acid. epsilon-Caprolactone + H2O <=> 6-Hydroxyhexanoic acid (R03751, EC 3.1.1.17). Catalysed by gluconolactonase: MPHASIOC01_000132.
* N-Succinyl-LL-2,6-diaminoheptanedioate <=> LL-2,6-Diaminoheptanedioate. N-Succinyl-LL-2,6-diaminoheptanedioate + H2O <=> Succinate + LL-2,6-Diaminoheptanedioate (R02734, EC 3.5.1.18). Catalysed by succinyl-diaminopimelate desuccinylase: dapE (MPHASIOC01_002767), MPHASIOC01_004741.
* LL-2,6-Diaminoheptanedioate <=> meso-2,6-Diaminoheptanedioate (R02735, EC 5.1.1.7). Catalysed by diaminopimelate epimerase: dapF (MPHASIOC01_003141), dapF (MPHASIOC01_005236).
* meso-2,6-Diaminoheptanedioate <=> L-Lysine. meso-2,6-Diaminoheptanedioate <=> L-Lysine + CO2 (R00451, EC 4.1.1.20). Catalysed by diaminopimelate decarboxylase: lysA (MPHASIOC01_003250).
* Oxamate + Carbamoyl phosphate <=> Oxalureate. Carbamoyl phosphate + Oxamate <=> Orthophosphate + Oxalureate (R02937, EC 2.1.3.5). Catalysed by oxamate carbamoyltransferase: MPHASIOC01_004398.
* D-Fructose <=> D-Fructose 1-phosphate. Protein N(pi)-phospho-L-histidine + D-Fructose <=> Protein histidine + D-Fructose 1-phosphate (R03232, EC 2.7.1.202). Catalysed by fructose PTS system EIIA component: MPHASIOC01_000184; fructose PTS system EIIB component: MPHASIOC01_000185; fructose PTS system EIIBC or EIIC component: MPHASIOC01_000186, fruA (MPHASIOC01_002465).
* 2-Carboxy-2,5-dihydro-5-oxofuran-2-acetate <=> 2-Oxo-2,3-dihydrofuran-5-acetate. 2-Carboxy-2,5-dihydro-5-oxofuran-2-acetate <=> 2-Oxo-2,3-dihydrofuran-5-acetate + CO2 (R03470, EC 4.1.1.44). Catalysed by 4-carboxymuconolactone decarboxylase: MPHASIOC01_004242.
* Geraniol <=> Geranial. Geraniol + NADP+ <=> Geranial + NADPH + H+ (R03581, EC 1.1.1.183). Catalysed by alcohol/geraniol dehydrogenase (NADP+): MPHASIOC01_004844.
* 7-Methyl-3-oxo-6-octenoyl-CoA <=> 5-Methylhex-4-enoyl-CoA + Acetyl-CoA. 7-Methyl-3-oxo-6-octenoyl-CoA + CoA <=> 5-Methylhex-4-enoyl-CoA + Acetyl-CoA (R08091, EC 2.3.1.16). Catalysed by acetyl-CoA acyltransferase: fadI, fadA.
* (2E)-5-Methylhexa-2,4-dienoyl-CoA <=> 3-Hydroxy-5-methylhex-4-enoyl-CoA. (2E)-5-Methylhexa-2,4-dienoyl-CoA + H2O <=> 3-Hydroxy-5-methylhex-4-enoyl-CoA (R08093, EC 4.2.1.17). Catalysed by 3-hydroxyacyl-CoA dehydrogenase / enoyl-CoA hydratase / 3-hydroxybutyryl-CoA epimerase: fadJ; 3-hydroxyacyl-CoA dehydrogenase / enoyl-CoA hydratase / 3-hydroxybutyryl-CoA epimerase / enoyl-CoA isomerase: fadB.
* 3-Hydroxy-5-methylhex-4-enoyl-CoA <=> 5-Methyl-3-oxo-4-hexenoyl-CoA. 3-Hydroxy-5-methylhex-4-enoyl-CoA + NAD+ <=> 5-Methyl-3-oxo-4-hexenoyl-CoA + NADH + H+ (R08094, EC 1.1.1.35). Catalysed by 3-hydroxyacyl-CoA dehydrogenase / enoyl-CoA hydratase / 3-hydroxybutyryl-CoA epimerase: fadJ; 3-hydroxyacyl-CoA dehydrogenase / enoyl-CoA hydratase / 3-hydroxybutyryl-CoA epimerase / enoyl-CoA isomerase: fadB.
* 5-Methyl-3-oxo-4-hexenoyl-CoA <=> 3-Methylcrotonyl-CoA. 5-Methyl-3-oxo-4-hexenoyl-CoA + CoA <=> 3-Methylcrotonyl-CoA + Acetyl-CoA (R08095, EC 2.3.1.16). Catalysed by acetyl-CoA acyltransferase: fadI, fadA.
* O-Phospho-L-serine <=> 3-Phosphonooxypyruvate. O-Phospho-L-serine + 2-Oxoglutarate <=> 3-Phosphonooxypyruvate + L-Glutamate (R04173, EC 2.6.1.52). Catalysed by phosphoserine aminotransferase: serC (MPHASIOC01_000591), MPHASIOC01_002091.
* 2,3,4,5-Tetrahydrodipicolinate <=> (2S,4S)-4-Hydroxy-2,3,4,5-tetrahydrodipicolinate. 2,3,4,5-Tetrahydrodipicolinate + NAD+ + H2O <=> (2S,4S)-4-Hydroxy-2,3,4,5-tetrahydrodipicolinate + NADH + H+ (R04198, EC 1.17.1.8). Catalysed by 4-hydroxy-tetrahydrodipicolinate reductase: dapB (MPHASIOC01_004561).
* 2,3,4,5-Tetrahydrodipicolinate <=> (2S,4S)-4-Hydroxy-2,3,4,5-tetrahydrodipicolinate. 2,3,4,5-Tetrahydrodipicolinate + NADP+ + H2O <=> (2S,4S)-4-Hydroxy-2,3,4,5-tetrahydrodipicolinate + NADPH + H+ (R04199, EC 1.17.1.8). Catalysed by 4-hydroxy-tetrahydrodipicolinate reductase: dapB.
* Protoanemonin <=> cis-Acetylacrylate. Protoanemonin + H2O <=> cis-Acetylacrylate (R05510, EC 3.1.1.45). Catalysed by carboxymethylenebutenolidase: MPHASIOC01_005217.
* 2,3,4,5-Tetrahydrodipicolinate <=> N-Succinyl-2-L-amino-6-oxoheptanedioate. Succinyl-CoA + 2,3,4,5-Tetrahydrodipicolinate + H2O <=> CoA + N-Succinyl-2-L-amino-6-oxoheptanedioate (R04365, EC 2.3.1.117). Catalysed by 2,3,4,5-tetrahydropyridine-2,6-dicarboxylate N-succinyltransferase: dapD (MPHASIOC01_004452).
* N-Succinyl-LL-2,6-diaminoheptanedioate <=> N-Succinyl-2-L-amino-6-oxoheptanedioate. N-Succinyl-LL-2,6-diaminoheptanedioate + 2-Oxoglutarate <=> N-Succinyl-2-L-amino-6-oxoheptanedioate + L-Glutamate (R04475, EC 2.6.1.17). Catalysed by acetylornithine/N-succinyldiaminopimelate aminotransferase: MPHASIOC01_003825.
* cis-4-Carboxymethylenebut-2-en-4-olide <=> 2-Maleylacetate. cis-4-Carboxymethylenebut-2-en-4-olide + H2O <=> 2-Maleylacetate (R03893, EC 3.1.1.45). Catalysed by carboxymethylenebutenolidase: MPHASIOC01_005217.
* trans-3-Chloro-2-propene-1-ol <=> trans-3-Chloroallyl aldehyde. trans-3-Chloro-2-propene-1-ol + NAD+ <=> trans-3-Chloroallyl aldehyde + NADH + H+ (R05233, EC 1.1.1.1). Catalysed by S-(hydroxymethyl)glutathione dehydrogenase / alcohol dehydrogenase: MPHASIOC01_000309; acetaldehyde dehydrogenase / alcohol dehydrogenase: adhE; alcohol dehydrogenase, propanol-preferring: adhP; alcohol dehydrogenase: fucO, MPHASIOC01_001596.
* cis-3-Chloro-2-propene-1-ol <=> cis-3-Chloroallyl aldehyde. cis-3-Chloro-2-propene-1-ol + NAD+ <=> cis-3-Chloroallyl aldehyde + NADH + H+ (R05234, EC 1.1.1.1). Catalysed by S-(hydroxymethyl)glutathione dehydrogenase / alcohol dehydrogenase: MPHASIOC01_000309; acetaldehyde dehydrogenase / alcohol dehydrogenase: adhE; alcohol dehydrogenase, propanol-preferring: adhP; alcohol dehydrogenase: fucO, MPHASIOC01_001596.
* Benzoylacetyl-CoA <=> Benzoyl-CoA. Benzoylacetyl-CoA + CoA <=> Benzoyl-CoA + Acetyl-CoA (R05506, EC 2.3.1.16). Catalysed by acetyl-CoA acyltransferase: fadI, fadA.
* 3-(2,3-Dihydroxyphenyl)propanoate <=> 2-Hydroxy-6-oxonona-2,4-diene-1,9-dioate. 3-(2,3-Dihydroxyphenyl)propanoate + Oxygen <=> 2-Hydroxy-6-oxonona-2,4-diene-1,9-dioate (R04376, EC 1.13.11.16). Catalysed by 2,3-dihydroxyphenylpropionate 1,2-dioxygenase: mhpB.
* 3-(3-Hydroxyphenyl)propanoic acid <=> 3-(2,3-Dihydroxyphenyl)propanoate. 3-(3-Hydroxyphenyl)propanoic acid + Oxygen + NADH + H+ <=> 3-(2,3-Dihydroxyphenyl)propanoate + H2O + NAD+ (R06786, EC 1.14.13.127). Catalysed by 3-(3-hydroxy-phenyl)propionate hydroxylase: MPHASIOC01_003446.
* cis-2-Chloro-4-carboxymethylenebut-2-en-1,4-olide <=> 2-Chloromaleylacetate. cis-2-Chloro-4-carboxymethylenebut-2-en-1,4-olide + H2O <=> 2-Chloromaleylacetate (R05511, EC 3.1.1.45). Catalysed by carboxymethylenebutenolidase: MPHASIOC01_005217.
* trans-4-Carboxymethylenebut-2-en-4-olide <=> 2-Maleylacetate. trans-4-Carboxymethylenebut-2-en-4-olide + H2O <=> 2-Maleylacetate (R06838, EC 3.1.1.45). Catalysed by carboxymethylenebutenolidase: MPHASIOC01_005217.
* Urea-1-carboxylate <=> CO2. Urea-1-carboxylate + H2O <=> 2 CO2 + 2 Ammonia (R00005, EC 3.5.1.54). Catalysed by allophanate hydrolase: atzF (MPHASIOC01_001181).
* D-Mannonate <=> 2-Dehydro-3-deoxy-D-gluconate. D-Mannonate <=> 2-Dehydro-3-deoxy-D-gluconate + H2O (R05606, EC 4.2.1.8). Catalysed by mannonate dehydratase: uxuA (MPHASIOC01_002098), uxuA (MPHASIOC01_002485).
* 2,5-Dichloro-carboxymethylenebut-2-en-4-olide <=> 2,5-Dichloro-4-oxohex-2-enedioate. 2,5-Dichloro-carboxymethylenebut-2-en-4-olide + H2O <=> 2,5-Dichloro-4-oxohex-2-enedioate (R06835, EC 3.1.1.45). Catalysed by carboxymethylenebutenolidase: MPHASIOC01_005217.
* 1-Hydroxymethylnaphthalene <=> 1-Naphthaldehyde. 1-Hydroxymethylnaphthalene + NAD+ <=> 1-Naphthaldehyde + NADH + H+ (R06917, EC 1.1.1.1). Catalysed by S-(hydroxymethyl)glutathione dehydrogenase / alcohol dehydrogenase: MPHASIOC01_000309; acetaldehyde dehydrogenase / alcohol dehydrogenase: adhE; alcohol dehydrogenase, propanol-preferring: adhP; alcohol dehydrogenase: fucO, MPHASIOC01_001596.
* (2-Naphthyl)methanol <=> 2-Naphthaldehyde. (2-Naphthyl)methanol + NAD+ <=> 2-Naphthaldehyde + NADH + H+ (R06927, EC 1.1.1.1). Catalysed by S-(hydroxymethyl)glutathione dehydrogenase / alcohol dehydrogenase: MPHASIOC01_000309; acetaldehyde dehydrogenase / alcohol dehydrogenase: adhE; alcohol dehydrogenase, propanol-preferring: adhP; alcohol dehydrogenase: fucO, MPHASIOC01_001596.
* 2-Phenylacetamide <=> Phenylacetic acid. 2-Phenylacetamide + H2O <=> Phenylacetic acid + Ammonia (R02540, EC 3.5.1.4). Catalysed by amidase: MPHASIOC01_005148.
* Benzamide <=> Benzoate. Benzamide + H2O <=> Benzoate + Ammonia (R05590, EC 3.5.1.4). Catalysed by amidase: MPHASIOC01_005148.
* Trinitrotoluene <=> 4-Hydroxylamino-2,6-dinitrotoluene. Trinitrotoluene + 2 NADPH + 2 H+ <=> 4-Hydroxylamino-2,6-dinitrotoluene + 2 NADP+ + H2O (R08014, EC 1.-.-.-). Catalysed by nitroreductase: nfsA (MPHASIOC01_000547); nitroreductase / dihydropteridine reductase: nfsB (MPHASIOC01_001267); N-ethylmaleimide reductase: MPHASIOC01_001090.
* Trinitrotoluene <=> 4-Hydroxylamino-2,6-dinitrotoluene. Trinitrotoluene + 2 NADH + 2 H+ <=> 4-Hydroxylamino-2,6-dinitrotoluene + 2 NAD+ + H2O (R08017, EC 1.-.-.-). Catalysed by nitroreductase: nfsA; nitroreductase / dihydropteridine reductase: nfsB; N-ethylmaleimide reductase: MPHASIOC01_001090.
* Trinitrotoluene <=> 2-Hydroxylamino-4,6-dinitrotoluene. Trinitrotoluene + 2 NADH + 2 H+ <=> 2-Hydroxylamino-4,6-dinitrotoluene + 2 NAD+ + H2O (R08042, EC 1.-.-.-). Catalysed by nitroreductase: nfsA; nitroreductase / dihydropteridine reductase: nfsB; N-ethylmaleimide reductase: MPHASIOC01_001090.
* Nerol <=> cis-Citral. Nerol + NADP+ <=> cis-Citral + NADPH + H+ (R08083, EC 1.1.1.183). Catalysed by alcohol/geraniol dehydrogenase (NADP+): MPHASIOC01_004844.
* 5-Fluoromuconolactone <=> 2-Maleylacetate. 5-Fluoromuconolactone + H2O <=> 2-Maleylacetate + Hydrofluoric acid (R08120, EC 3.1.1.45). Catalysed by carboxymethylenebutenolidase: MPHASIOC01_005217.
* 4-Fluoromuconolactone <=> 2-Maleylacetate. 4-Fluoromuconolactone + H2O <=> 2-Maleylacetate + Hydrofluoric acid (R08121, EC 3.1.1.45). Catalysed by carboxymethylenebutenolidase: MPHASIOC01_005217.
* 2,3,5-Trichlorodienelactone <=> 2,3,5-Trichloromaleylacetate. 2,3,5-Trichlorodienelactone + H2O <=> 2,3,5-Trichloromaleylacetate (R09136, EC 3.1.1.45). Catalysed by carboxymethylenebutenolidase: MPHASIOC01_005217.
* 3-Chloro-2-methyldienelactone <=> 3-Chloro-2-methylmaleylacetate. 3-Chloro-2-methyldienelactone + H2O <=> 3-Chloro-2-methylmaleylacetate (R09220, EC 3.1.1.45). Catalysed by carboxymethylenebutenolidase: MPHASIOC01_005217.
* 2-Chloro-5-methyl-cis-dienelactone <=> 2-Chloro-5-methylmaleylacetate. 2-Chloro-5-methyl-cis-dienelactone + H2O <=> 2-Chloro-5-methylmaleylacetate (R09222, EC 3.1.1.45). Catalysed by carboxymethylenebutenolidase: MPHASIOC01_005217.
* Oxamate <=> Ammonia + Oxalate. Oxamate + H2O <=> Oxalate + Ammonia (R11617, EC 3.5.1.126). Catalysed by oxamate amidohydrolase: MPHASIOC01_004396.
* 3,24-Dioxocholest-4-en-26-oyl-CoA <=> 3-Oxochol-4-en-24-oyl-CoA. 3,24-Dioxocholest-4-en-26-oyl-CoA + CoA <=> 3-Oxochol-4-en-24-oyl-CoA + Propanoyl-CoA (R13467, EC 2.3.1.16). Catalysed by acetyl-CoA acyltransferase: fadI, fadA.
* 3,22-Dioxochol-4-en-24-oyl-CoA <=> 3-Oxopregnene-20-carboxyl-CoA. 3,22-Dioxochol-4-en-24-oyl-CoA + CoA <=> 3-Oxopregnene-20-carboxyl-CoA + Acetyl-CoA (R13471, EC 2.3.1.16). Catalysed by acetyl-CoA acyltransferase: fadI, fadA.
* 3-[(3aS,4S,5R,7aS)-5-Hydroxy-7a-methyl-1-oxooctahydro-1H-inden-4-yl]-3-oxopropanoyl-CoA <=> (3aS,4S,5R,7aS)-5-Hydroxy-7a-methyl-1-oxooctahydro-1H-indene-4-carboxyl-CoA + Acetyl-CoA. 3-[(3aS,4S,5R,7aS)-5-Hydroxy-7a-methyl-1-oxooctahydro-1H-inden-4-yl]-3-oxopropanoyl-CoA + CoA <=> (3aS,4S,5R,7aS)-5-Hydroxy-7a-methyl-1-oxooctahydro-1H-indene-4-carboxyl-CoA + Acetyl-CoA (R13479, EC 2.3.1.16). Catalysed by acetyl-CoA acyltransferase: fadI, fadA.
* 9-Carboxy-6-methyl-3,7-dioxononanoyl-CoA <=> 7-Carboxy-4-methyl-5-oxoheptanoyl-CoA. 9-Carboxy-6-methyl-3,7-dioxononanoyl-CoA + CoA <=> 7-Carboxy-4-methyl-5-oxoheptanoyl-CoA + Acetyl-CoA (R13483, EC 2.3.1.16). Catalysed by acetyl-CoA acyltransferase: fadI, fadA.
* Guanidine <=> Carboxyguanidine. ATP + Guanidine + HCO3- <=> ADP + Orthophosphate + Carboxyguanidine (R13626, EC 6.3.4.26). Catalysed by urea/guanidine carboxylase: uca (MPHASIOC01_001182), uca (MPHASIOC01_004267).

Other genes on the map
* kduI (MPHASIOC01_005142): (GenBank) 5-dehydro-4-deoxy-D-glucuronate isomerase [K01815; EC 5.3.1.17]
* fdx (MPHASIOC01_002822): (GenBank) ISC system 2Fe-2S type ferredoxin [K04755]
* MPHASIOC01_003253: cupin domain-containing protein [K26933; EC 4.2.99.25]

Modules complete in this genome
* Pentose phosphate pathway (Pentose phosphate cycle) (M00004)
* Pentose phosphate pathway, oxidative phase, glucose-6P => ribulose-5P (M00006)
* Pentose phosphate pathway, non-oxidative phase, fructose-6P => ribose-5P (M00007)
* Entner-Doudoroff pathway, glucose-6P => glyceraldehyde-3P + pyruvate (M00008)
* Assimilatory sulfate reduction, sulfate => H2S (M00176)
* Trans-cinnamate degradation, trans-cinnamate => acetyl-CoA (M00545)
* Ascorbate degradation, ascorbate => D-xylulose-5P (M00550)
* Assimilatory nitrate reduction, nitrate => ammonia (M00531)
* Galacturonate degradation, bacteria, galacturonate => pyruvate + glyceraldehyde-3P (M00631)
* Phosphate acetyltransferase-acetate kinase pathway, acetyl-CoA => acetate (M00579)
* CAM (Crassulacean acid metabolism), dark (M00168)
* Nitrogen fixation, nitrogen => ammonia (M00175)
